Cationic antimicrobial peptide (CAMP) resistance - Bacillus sp. DU-106
KEGG pathway bacd01503
Organism: Bacillus sp. DU-106 (Prokaryotes > Bacteria > Bacilli > Bacillus)
Genes are placed on KEGG's reference pathway by orthology. The organism may not use every step.
Only part of this genome's gene assignments is listed here.
Class: Human Diseases > Drug resistance: antimicrobial

Genes
- dltA (C3Y97_07040): D-alanine--poly(phosphoribitol) ligase subunit 1 [K03367; EC 6.1.1.13]
